Transport, periplasmatic in Bacteroides vulgatus ERR1204045
Subsystem of AGORA2 Bacteroides vulgatus ERR1204045, a genome-scale metabolic model of Bacteroides vulgatus ERR1204045, version 2.01. It holds 241 reactions.

1. (S)-propane-1,2-diol diffusion extracellular to periplasm (12PPD_Stex)
   (S)-propane-1,2-diol [extracellular space] ⇌ (S)-propane-1,2-diol [periplasm]

2. S-Propane-1,2-diol facilitated transport, periplasmatic (12PPDtpp)
   (S)-propane-1,2-diol [periplasm] ⇌ (S)-propane-1,2-diol [cytosol]

3. meso-2,6-Diaminoheptanedioate diffusion extracellular to periplasm (26DAP_Mtex)
   meso-2,6-Diaminoheptanedioate [extracellular space] ⇌ meso-2,6-Diaminoheptanedioate [periplasm]

4. M-diaminopimelic acid ABC transport, periplasmatic (DAPabcpp)
   meso-2,6-Diaminoheptanedioate [periplasm] + ATP [cytosol] + Water [cytosol] → meso-2,6-Diaminoheptanedioate [cytosol] + ADP [cytosol] + proton [cytosol] + hydrogenphosphate [cytosol]

5. 2-Oxobutanoate diffusion extracellular to periplasm (2OBUTtex)
   2-Oxobutanoate [extracellular space] ⇌ 2-Oxobutanoate [periplasm]

6. 2-Oxobutanoate transport via proton symport, reversible, periplasmatic (2OBUTt2rpp)
   2-Oxobutanoate [periplasm] + proton [periplasm] ⇌ 2-Oxobutanoate [cytosol] + proton [cytosol]

7. 4-Aminobutanoate diffusion extracellular to periplasm (4ABUTtex)
   4-Aminobutanoate [extracellular space] ⇌ 4-Aminobutanoate [periplasm]

8. Transport of 4-Aminobutyrate  via Proton Symport, Reversible, periplasmatic (ABUTt2rpp)
   4-Aminobutanoate [periplasm] + proton [periplasm] ⇌ 4-Aminobutanoate [cytosol] + proton [cytosol]

9. 7-Dehydrochenodeoxycholate diffusion extracellular to periplasm (7DHCDCHOLtex)
   7-Dehydrochenodeoxycholate [extracellular space] ⇌ 7-Dehydrochenodeoxycholate [periplasm]

10. 3alpha,12alpha-Dihydroxy-7-oxo-5beta-cholanate diffusion extracellular to periplasm (7OCHOLATEtex)
   3alpha,12alpha-Dihydroxy-7-oxo-5beta-cholanate [extracellular space] ⇌ 3alpha,12alpha-Dihydroxy-7-oxo-5beta-cholanate [periplasm]

11. Bile acid transport, 7-Dehydrocholate, periplasmatic (BIACt4pp)
   3alpha,12alpha-Dihydroxy-7-oxo-5beta-cholanate [periplasm] + proton [periplasm] ⇌ 3alpha,12alpha-Dihydroxy-7-oxo-5beta-cholanate [cytosol] + proton [cytosol]

12. N-acetyl-D-galactosamine diffusion extracellular to periplasm (ACGALtex)
   N-acetyl-D-galactosamine [extracellular space] ⇌ N-acetyl-D-galactosamine [periplasm]

13. N-acetylgalactosamine reversible transport via proton symport, periplasmatic (ACGALt2rpp)
   N-acetyl-D-galactosamine [periplasm] + proton [periplasm] ⇌ N-acetyl-D-galactosamine [cytosol] + proton [cytosol]

14. N-acetyl-D-glucosamine diffusion extracellular to periplasm (ACGAMtex)
   N-acetyl-D-glucosamine [extracellular space] ⇌ N-acetyl-D-glucosamine [periplasm]

15. acgam[c] transport via proton symport, periplasmatic (ACGAMtr2pp)
   N-acetyl-D-glucosamine [periplasm] + proton [periplasm] ⇌ N-acetyl-D-glucosamine [cytosol] + proton [cytosol]

16. N-acetylneuraminate diffusion extracellular to periplasm (ACNAMtex)
   N-acetylneuraminate [extracellular space] ⇌ N-acetylneuraminate [periplasm]

17. N-acetylneuraminic acid uptake via ABC transporter, periplasmatic (ACNAMabcpp)
   N-acetylneuraminate [periplasm] + ATP [cytosol] + Water [cytosol] → N-acetylneuraminate [cytosol] + ADP [cytosol] + proton [cytosol] + hydrogenphosphate [cytosol]

18. acetate diffusion extracellular to periplasm (ACtex)
   Acetate [extracellular space] ⇌ Acetate [periplasm]

19. acetate transporter, periplasmatic (ACtrpp)
   Acetate [periplasm] ⇌ Acetate [cytosol]

20. Adenine diffusion extracellular to periplasm (ADEtex)
   Adenine [extracellular space] ⇌ Adenine [periplasm]

21. Adenosine diffusion extracellular to periplasm (ADNtex)
   Adenosine [extracellular space] ⇌ Adenosine [periplasm]

22. Adenosine Transport Cnt3, periplasmatic (ADNCNT3tcpp)
   Adenosine [periplasm] + proton [periplasm] ⇌ Adenosine [cytosol] + proton [cytosol]

23. Adenosylcobalamin diffusion extracellular to periplasm (ADOCBLtex)
   Adenosylcobalamin [extracellular space] ⇌ Adenosylcobalamin [periplasm]

24. Adenosylcobalamin transport via ABC system, periplasmatic (ADOCBLabcpp)
   Adenosylcobalamin [periplasm] + ATP [cytosol] + Water [cytosol] → Adenosylcobalamin [cytosol] + ADP [cytosol] + proton [cytosol] + hydrogenphosphate [cytosol]

25. L-alanine diffusion extracellular to periplasm (ALA_Ltex)
   L-alanine [extracellular space] ⇌ L-alanine [periplasm]

26. L-Alanine Reversible Transport via Proton Symport, periplasmatic (ALAt2rpp)
   L-alanine [periplasm] + proton [periplasm] ⇌ L-alanine [cytosol] + proton [cytosol]

27. Amylopectin, 900 repeat units diffusion extracellular to periplasm (AMYLOPECT900tex)
   Amylopectin, 900 repeat units [extracellular space] ⇌ Amylopectin, 900 repeat units [periplasm]

28. amylose (n=300 repeat units, alpha-1,4-glc) diffusion extracellular to periplasm (AMYLOSE300tex)
   amylose (n=300 repeat units, alpha-1,4-glc) [extracellular space] ⇌ amylose (n=300 repeat units, alpha-1,4-glc) [periplasm]

29. Arabinoxylan, 30 xyl_D, 18 arab_L, 3 gal, 3 glc_D diffusion extracellular to periplasm (ARABINOXYLtex)
   Arabinoxylan [extracellular space] ⇌ Arabinoxylan [periplasm]

30. Arabinotriose diffusion extracellular to periplasm (ARABTTRtex)
   Arabinotriose [extracellular space] ⇌ Arabinotriose [periplasm]

31. L-arabinose diffusion extracellular to periplasm (ARAB_Ltex)
   L-arabinose [extracellular space] ⇌ L-arabinose [periplasm]

32. L-arabinose transport via ABC system, periplasmatic (ARBabcpp), EC 3.6.3.17
   L-arabinose [periplasm] + ATP [cytosol] + Water [cytosol] → ADP [cytosol] + L-arabinose [cytosol] + proton [cytosol] + hydrogenphosphate [cytosol]

33. L-arabinose transport via proton symport, periplasmatic (ARBt2rpp)
   L-arabinose [periplasm] + proton [periplasm] ⇌ L-arabinose [cytosol] + proton [cytosol]

34. Arsenobetaine diffusion extracellular to periplasm (ARSENBtex)
   Arsenobetaine [extracellular space] ⇌ Arsenobetaine [periplasm]

35. arsenobetaine transport in via ABC system, periplasmatic (ARSENBabcpp)
   Arsenobetaine [periplasm] + ATP [cytosol] + Water [cytosol] → ADP [cytosol] + Arsenobetaine [cytosol] + proton [cytosol] + hydrogenphosphate [cytosol]

36. Benzamide transport via proton symport, periplasm (BZAMt2rpp)
   Benzamide [periplasm] + proton [periplasm] ⇌ Benzamide [cytosol] + proton [cytosol]

37. beta-glucuronidase reaction product export Benzoate, periplasmatic (BZtepp)
   benzoate [cytosol] → benzoate [periplasm]

38. benzoate diffusion extracellular to periplasm (BZtex)
   benzoate [extracellular space] ⇌ benzoate [periplasm]

39. chenodeoxycholate diffusion extracellular to periplasm (C02528tex)
   chenodeoxycholate [extracellular space] ⇌ chenodeoxycholate [periplasm]

40. Bile acid transport, chenodeoxycholate, periplasmatic (BIACt2pp)
   chenodeoxycholate [periplasm] + proton [periplasm] ⇌ chenodeoxycholate [cytosol] + proton [cytosol]

41. calcium(2+) diffusion extracellular to periplasm (CA2tex), EC 3.6.3.8
   calcium(2+) [extracellular space] ⇌ calcium(2+) [periplasm]

42. Calcium transport via proton antiport, irreversible, periplasmatic (CAt4ipp)
   calcium(2+) [periplasm] + proton [cytosol] → calcium(2+) [cytosol] + proton [periplasm]

43. Cob(I)alamin diffusion extracellular to periplasm (CBL1tex)
   Cob(I)alamin [extracellular space] ⇌ Cob(I)alamin [periplasm]

44. Cob(1)alamin transport via ABC system, periplasmatic (CBL1abcpp), EC 3.6.3.33
   ATP [cytosol] + Cob(I)alamin [periplasm] + Water [cytosol] → ADP [cytosol] + Cob(I)alamin [cytosol] + proton [cytosol] + hydrogenphosphate [cytosol]

45. Cob(II)alamin diffusion extracellular to periplasm (CBL2tex)
   Cob(II)alamin [extracellular space] ⇌ Cob(II)alamin [periplasm]

46. Cob(II)alamin transport via ABC system, periplasmatic (CBL2abcpp)
   ATP [cytosol] + Cob(II)alamin [periplasm] + Water [cytosol] → ADP [cytosol] + Cob(II)alamin [cytosol] + proton [cytosol] + hydrogenphosphate [cytosol]

47. cadmium transport out via ABC system, periplasmatic (CD2abc1pp)
   ATP [cytosol] + Cadmium [cytosol] + Water [cytosol] → ADP [cytosol] + Cadmium [periplasm] + proton [cytosol] + hydrogenphosphate [cytosol]

48. Cadmium diffusion extracellular to periplasm (CD2tex)
   Cadmium [extracellular space] ⇌ Cadmium [periplasm]

49. L-cysteinylglycine diffusion extracellular to periplasm (CGLYtex)
   L-cysteinylglycine [extracellular space] ⇌ L-cysteinylglycine [periplasm]

50. L-cysteinylglycine transport via ABC system, periplasmatic (CGLYabcpp)
   ATP [cytosol] + L-cysteinylglycine [periplasm] + Water [cytosol] → ADP [cytosol] + L-cysteinylglycine [cytosol] + proton [cytosol] + hydrogenphosphate [cytosol]

51. Cholate diffusion extracellular to periplasm (CHOLATEtex)
   Cholate [extracellular space] ⇌ Cholate [periplasm]

52. Bile acid transport, cholate, periplasmatic (BIACt1pp)
   Cholate [periplasm] + proton [periplasm] ⇌ Cholate [cytosol] + proton [cytosol]

53. Chloride diffusion extracellular to periplasm (CLtex)
   Chloride [extracellular space] ⇌ Chloride [periplasm]

54. Major Facilitator(MFS) TCDB:2.A.1.14.6, periplasmatic (r2137pp)
   Chloride [periplasm] ⇌ Chloride [cytosol]

55. carbon dioxide diffusion extracellular to periplasm (CO2tex)
   Carbon dioxide [extracellular space] ⇌ Carbon dioxide [periplasm]

56. CO2 Transporter via Diffusion, periplasmatic (CO2tpp)
   Carbon dioxide [periplasm] ⇌ Carbon dioxide [cytosol]

57. Co2+ diffusion extracellular to periplasm (COBALT2tex)
   Co2+ [extracellular space] ⇌ Co2+ [periplasm]

58. cobalt transport in/out via permease (no H+), periplasmatic (COBALTt5pp)
   Co2+ [cytosol] ⇌ Co2+ [periplasm]

59. Core 2 diffusion extracellular to periplasm (CORE2tex)
   Core 2 [extracellular space] ⇌ Core 2 [periplasm]

60. Core 3 diffusion extracellular to periplasm (CORE3tex)
   Core 3 [extracellular space] ⇌ Core 3 [periplasm]

61. Core 4 diffusion extracellular to periplasm (CORE4tex)
   Core 4 [extracellular space] ⇌ Core 4 [periplasm]

62. Core 5 diffusion extracellular to periplasm (CORE5tex)
   Core 5 [extracellular space] ⇌ Core 5 [periplasm]

63. Core 6 diffusion extracellular to periplasm (CORE6tex)
   Core 6 [extracellular space] ⇌ Core 6 [periplasm]

64. Core 7 diffusion extracellular to periplasm (CORE7tex)
   Core 7 [extracellular space] ⇌ Core 7 [periplasm]

65. Core 8 diffusion extracellular to periplasm (CORE8tex)
   Core 8 [extracellular space] ⇌ Core 8 [periplasm]

66. chromate transport out via proton antiport, periplasmatic (CRO4t3pp)
   chromate [cytosol] + proton [periplasm] ⇌ chromate [periplasm] + proton [cytosol]

67. chromate diffusion extracellular to periplasm (CRO4tex)
   chromate [extracellular space] ⇌ chromate [periplasm]

68. crotonobetaine diffusion extracellular to periplasm (CTBTtex)
   crotonobetaine [extracellular space] ⇌ crotonobetaine [periplasm]

69. Crotono-betaine ABC transport, periplasmatic (CTBTabcpp)
   ATP [cytosol] + crotonobetaine [periplasm] + Water [cytosol] → ADP [cytosol] + crotonobetaine [cytosol] + proton [cytosol] + hydrogenphosphate [cytosol]

70. Cu2+ diffusion extracellular to periplasm (CU2tex)
   Cu2+ [extracellular space] ⇌ Cu2+ [periplasm]

71. Copper transport via ABC system, periplasmatic (Cuabcpp)
   ATP [cytosol] + Cu2+ [periplasm] + Water [cytosol] → ADP [cytosol] + Cu2+ [cytosol] + proton [cytosol] + hydrogenphosphate [cytosol]

72. Copper export via ATPase, periplasmatic (Cut1pp)
   ATP [cytosol] + Cu2+ [cytosol] + Water [cytosol] → ADP [cytosol] + Cu2+ [periplasm] + proton [cytosol] + hydrogenphosphate [cytosol]

73. L-cysteine diffusion extracellular to periplasm (CYS_Ltex)
   L-cysteine [extracellular space] ⇌ L-cysteine [periplasm]

74. Deoxycholate exporter, periplasmatic (DCATpp)
   deoxycholic acid [cytosol] + proton [cytosol] ⇌ deoxycholic acid [periplasm] + proton [periplasm]

75. deoxycholic acid diffusion extracellular to periplasm (DCHACtex)
   deoxycholic acid [extracellular space] ⇌ deoxycholic acid [periplasm]

76. Dextrin diffusion extracellular to periplasm (DEXTRINtex)
   Dextrin [extracellular space] ⇌ Dextrin [periplasm]

77. Dextrin uptake via ABC transporter, periplasmatic (DEXTRINabcpp)
   ATP [cytosol] + Dextrin [periplasm] + Water [cytosol] → ADP [cytosol] + Dextrin [cytosol] + proton [cytosol] + hydrogenphosphate [cytosol]

78. disialyl-T antigen diffusion extracellular to periplasm (DST_ANTIGENtex)
   disialyl-T antigen [extracellular space] ⇌ disialyl-T antigen [periplasm]

79. F1alpha diffusion extracellular to periplasm (F1Atex)
   F1alpha [extracellular space] ⇌ F1alpha [periplasm]

80. Fe2+ diffusion extracellular to periplasm (FE2tex)
   Fe2+ [extracellular space] ⇌ Fe2+ [periplasm]

81. iron (II) transport via ABC system, periplasmatic (FE2abcpp)
   ATP [cytosol] + Fe2+ [periplasm] + Water [cytosol] → ADP [cytosol] + Fe2+ [cytosol] + proton [cytosol] + hydrogenphosphate [cytosol]

82. Fe3+ diffusion extracellular to periplasm (FE3tex)
   Fe3+ [extracellular space] ⇌ Fe3+ [periplasm]

83. iron (III) transport via ABC system, periplasmatic (FE3abcpp), EC 3.6.3.30
   ATP [cytosol] + Fe3+ [periplasm] + Water [cytosol] → ADP [cytosol] + Fe3+ [cytosol] + proton [cytosol] + hydrogenphosphate [cytosol]

84. Formate diffusion extracellular to periplasm (FORtex)
   Formate [extracellular space] ⇌ Formate [periplasm]

85. formate transport via diffusion, periplasmatic (FORtpp)
   Formate [periplasm] ⇌ Formate [cytosol]

86. D-Fructose diffusion extracellular to periplasm (FRUtex)
   D-Fructose [extracellular space] ⇌ D-Fructose [periplasm]

87. D-fructose transport in via proton symport reversible, periplasmatic (FRUt2rpp)
   D-Fructose [periplasm] + proton [periplasm] ⇌ D-Fructose [cytosol] + proton [cytosol]

88. Fumarate diffusion extracellular to periplasm (FUMtex)
   Fumarate [extracellular space] ⇌ Fumarate [periplasm]

89. fumarate irreversible transport via symport, periplasmatic (FUMt2pp)
   Fumarate [periplasm] + proton [periplasm] → Fumarate [cytosol] + proton [cytosol]

90. galactitol diffusion extracellular to periplasm (GALTtex)
   galactitol [extracellular space] ⇌ galactitol [periplasm]

91. Galactitol transport via PEP:Pyr PTS, periplasmatic (GALTptspp)
   galactitol [periplasm] + Phosphoenolpyruvate [cytosol] → Galactitol 1-phosphate [cytosol] + Pyruvate [cytosol]

92. Transport of Pyruvate Reversible via Proton Symport, periplasmatic (PYRt2rpp)
   proton [periplasm] + Pyruvate [periplasm] ⇌ proton [cytosol] + Pyruvate [cytosol]

93. galacturonate transport in via proton symport, periplasmatic (GALURt2rpp)
   D-Galacturonate [cytosol] + proton [cytosol] ⇌ D-Galacturonate [periplasm] + proton [periplasm]

94. D-Galacturonate diffusion extracellular to periplasm (GALURtex)
   D-Galacturonate [extracellular space] ⇌ D-Galacturonate [periplasm]

95. D-Galactose diffusion extracellular to periplasm (GALtex)
   D-Galactose [extracellular space] ⇌ D-Galactose [periplasm]

96. D-galactose transport via ABC system, periplasmatic (GALabcpp), EC 3.6.3.17
   ATP [cytosol] + D-Galactose [periplasm] + Water [cytosol] → ADP [cytosol] + D-Galactose [cytosol] + proton [cytosol] + hydrogenphosphate [cytosol]

97. D-Galactose Transport via Proton Symport, periplasmatic (GALt2_2pp)
   D-Galactose [periplasm] + 2 proton [periplasm] ⇌ D-Galactose [cytosol] + 2 proton [cytosol]

98. D-Glucosamine diffusion extracellular to periplasm (GAMtex)
   D-Glucosamine [extracellular space] ⇌ D-Glucosamine [periplasm]

99. glucosamine transport (proton symport), periplasmatic (GAMt2rpp)
   D-Glucosamine [periplasm] + proton [periplasm] ⇌ D-Glucosamine [cytosol] + proton [cytosol]

100. gamma-butyrobetaine diffusion extracellular to periplasm (GBBTNtex)
   gamma-butyrobetaine [extracellular space] ⇌ gamma-butyrobetaine [periplasm]

101. gbbtn[c] ABC transport, periplasmatic (GBBTNabcpp)
   ATP [cytosol] + gamma-butyrobetaine [periplasm] + Water [cytosol] → ADP [cytosol] + gamma-butyrobetaine [cytosol] + proton [cytosol] + hydrogenphosphate [cytosol]

102. glycolaldehyde diffusion extracellular to periplasm (GCALDtex)
   glycolaldehyde [extracellular space] ⇌ glycolaldehyde [periplasm]

103. Glycoaldehydye reversible transport, periplasmatic (GCALDtpp)
   glycolaldehyde [periplasm] ⇌ glycolaldehyde [cytosol]

104. D-glucuronate diffusion extracellular to periplasm (GLCURtex)
   D-glucuronate [extracellular space] ⇌ D-glucuronate [periplasm]

105. glucuronate transport in via proton symport, periplasmatic (GLCURt2rpp)
   D-glucuronate [periplasm] + proton [periplasm] ⇌ D-glucuronate [cytosol] + proton [cytosol]

106. D-glucose diffusion extracellular to periplasm (GLC_Dtex)
   D-glucose [extracellular space] ⇌ D-glucose [periplasm]

107. D-glucose transport via ABC system, periplasmatic (GLCabcpp), EC 3.6.3.17
   ATP [cytosol] + D-glucose [periplasm] + Water [cytosol] → ADP [cytosol] + D-glucose [cytosol] + proton [cytosol] + hydrogenphosphate [cytosol]

108. D-glucose transport in via proton symport, periplasmatic (GLCt2pp)
   D-glucose [periplasm] + proton [periplasm] → D-glucose [cytosol] + proton [cytosol]

109. L-glutamate diffusion extracellular to periplasm (GLU_Ltex)
   L-glutamate [extracellular space] ⇌ L-glutamate [periplasm]

110. L-glutamate transport via proton symport, reversible, periplasmatic (GLUt2rpp)
   L-glutamate [periplasm] + proton [periplasm] ⇌ L-glutamate [cytosol] + proton [cytosol]

111. Na+/glutamate symport (reversible), periplasmatic (GLUt4rpp)
   L-glutamate [periplasm] + Sodium [periplasm] ⇌ L-glutamate [cytosol] + Sodium [cytosol]

112. glycine betaine diffusion extracellular to periplasm (GLYBtex)
   glycine betaine [extracellular space] ⇌ glycine betaine [periplasm]

113. Glycine betaine transport via ABC system, periplasmatic (GLYBabcpp)
   ATP [cytosol] + glycine betaine [periplasm] + Water [cytosol] → ADP [cytosol] + glycine betaine [cytosol] + proton [cytosol] + hydrogenphosphate [cytosol]

114. Glycerol diffusion extracellular to periplasm (GLYCtex)
   Glycerol [extracellular space] ⇌ Glycerol [periplasm]

115. Glycerol Transport via Channel, periplasmatic (GLYCtpp)
   Glycerol [cytosol] ⇌ Glycerol [periplasm]

116. glycogen, structure 2 (glycogenin-1,6-{7[1,4-Glc], 4[1,4-Glc]}) diffusion extracellular to periplasm (GLYGN2tex)
   glycogen, structure 2 (glycogenin-1,6-{7[1,4-Glc], 4[1,4-Glc]}) [extracellular space] ⇌ glycogen, structure 2 (glycogenin-1,6-{7[1,4-Glc], 4[1,4-Glc]}) [periplasm]

117. glycogen, structure 4 (glycogenin-1,6-{2[1,4-Glc], [1,4-Glc]}) diffusion extracellular to periplasm (GLYGN4tex)
   glycogen, structure 4 (glycogenin-1,6-{2[1,4-Glc], [1,4-Glc]}) [extracellular space] ⇌ glycogen, structure 4 (glycogenin-1,6-{2[1,4-Glc], [1,4-Glc]}) [periplasm]

118. glycogen, structure 5 (glycogenin-2[1,4-Glc]) diffusion extracellular to periplasm (GLYGN5tex)
   glycogen, structure 5 (glycogenin-2[1,4-Glc]) [extracellular space] ⇌ glycogen, structure 5 (glycogenin-2[1,4-Glc]) [periplasm]

119. Glycine diffusion extracellular to periplasm (GLYtex)
   Glycine [extracellular space] ⇌ Glycine [periplasm]

120. GlcNAc-alpha-1,4-Core 1 diffusion extracellular to periplasm (GNCORE1tex)
   GlcNAc-alpha-1,4-Core 1 [extracellular space] ⇌ GlcNAc-alpha-1,4-Core 1 [periplasm]

121. GlcNAc-alpha-1,4-Core 2 diffusion extracellular to periplasm (GNCORE2tex)
   GlcNAc-alpha-1,4-Core 2 [extracellular space] ⇌ GlcNAc-alpha-1,4-Core 2 [periplasm]

122. Guanosine diffusion extracellular to periplasm (GSNtex)
   Guanosine [extracellular space] ⇌ Guanosine [periplasm]

123. Guanosine Transport in via Proton Symport Reversible, periplasmatic (GSNt2rpp)
   Guanosine [periplasm] + proton [periplasm] ⇌ Guanosine [cytosol] + proton [cytosol]

124. Oxidized glutathione diffusion extracellular to periplasm (GTHOXtex)
   Oxidized glutathione [extracellular space] ⇌ Oxidized glutathione [periplasm]

125. oxidized glutathione irreversible uniport, periplasmatic (GTHOXti3pp)
   Oxidized glutathione [periplasm] → Oxidized glutathione [cytosol]

126. Water diffusion extracellular to periplasm (H2Otex)
   Water [extracellular space] ⇌ Water [periplasm]

127. H2O Transport via Diffusion, periplasmatic (H2Otpp)
   Water [periplasm] ⇌ Water [cytosol]

128. Hydrogen sulfide diffusion extracellular to periplasm (H2Stex)
   Hydrogen sulfide [extracellular space] ⇌ Hydrogen sulfide [periplasm]

129. h2s transport (diffusion), periplasmatic (H2Stpp)
   Hydrogen sulfide [periplasm] ⇌ Hydrogen sulfide [cytosol]

130. hydrogen transport, periplasmatic (H2tdpp)
   Hydrogen [cytosol] ⇌ Hydrogen [periplasm]

131. Hydrogen diffusion extracellular to periplasm (H2tex)
   Hydrogen [extracellular space] ⇌ Hydrogen [periplasm]

132. Mercury (Hg+2) ABC transporter, periplasmatic (HG2abcpp)
   ATP [cytosol] + Water [cytosol] + Hg2+ [cytosol] → ADP [cytosol] + proton [cytosol] + Hg2+ [periplasm] + hydrogenphosphate [cytosol]

133. Hg2+ diffusion extracellular to periplasm (HG2tex)
   Hg2+ [extracellular space] ⇌ Hg2+ [periplasm]

134. Hypoxanthine diffusion extracellular to periplasm (HXANtex)
   Hypoxanthine [extracellular space] ⇌ Hypoxanthine [periplasm]

135. proton diffusion extracellular to periplasm (Htex)
   proton [extracellular space] ⇌ proton [periplasm]

136. Chicory inulin, 30 monosaccharide units (29 fru, 1 glc) on average diffusion extracellular to periplasm (INULINtex)
   Chicory inulin [extracellular space] ⇌ Chicory inulin [periplasm]

137. Isobutyrate, 2-Methylpropanoate diffusion extracellular to periplasm (ISOBUTtex)
   Isobutyrate, 2-Methylpropanoate [extracellular space] ⇌ Isobutyrate, 2-Methylpropanoate [periplasm]

138. Isobutyrate transport via proton symport, periplasmatic (ISOBUTt2rpp)
   proton [periplasm] + Isobutyrate, 2-Methylpropanoate [periplasm] ⇌ proton [cytosol] + Isobutyrate, 2-Methylpropanoate [cytosol]

139. Isocaproate diffusion extracellular to periplasm (ISOCAPRtex)
   Isocaproate [extracellular space] ⇌ Isocaproate [periplasm]

140. Isocaproate transport via proton symport, periplasmatic (ISOCAPRt2rpp)
   proton [periplasm] + Isocaproate [periplasm] ⇌ proton [cytosol] + Isocaproate [cytosol]

141. Isovalerate, 3-Methylbutanoate diffusion extracellular to periplasm (ISOVALtex)
   Isovalerate, 3-Methylbutanoate [extracellular space] ⇌ Isovalerate, 3-Methylbutanoate [periplasm]

142. Isovalerate transport via proton symport, periplasmatic (ISOVALt2rpp)
   proton [periplasm] + Isovalerate, 3-Methylbutanoate [periplasm] ⇌ proton [cytosol] + Isovalerate, 3-Methylbutanoate [cytosol]

143. Kestopentaose (4 fru, 1 glc inulin-type fructo-oligosaccharide) diffusion extracellular to periplasm (KESTOPTtex)
   Kestopentaose (4 fru, 1 glc inulin-type fructo-oligosaccharide) [extracellular space] ⇌ Kestopentaose (4 fru, 1 glc inulin-type fructo-oligosaccharide) [periplasm]

144. Kestotetraose (3 fru, 1 glc inulin-type fructo-oligosaccharide) diffusion extracellular to periplasm (KESTOTTRtex)
   Kestotetraose (3 fru, 1 glc inulin-type fructo-oligosaccharide) [extracellular space] ⇌ Kestotetraose (3 fru, 1 glc inulin-type fructo-oligosaccharide) [periplasm]

145. Kestose (2 fru, 1 glc inulin-type fructo-oligosaccharide) diffusion extracellular to periplasm (KESTOtex)
   Kestose (2 fru, 1 glc inulin-type fructo-oligosaccharide) [extracellular space] ⇌ Kestose (2 fru, 1 glc inulin-type fructo-oligosaccharide) [periplasm]

146. potassium diffusion extracellular to periplasm (Ktex)
   potassium [extracellular space] ⇌ potassium [periplasm]

147. potassium transport via uniport reversible (facilitated diffusion), periplasmatic (Kt1rpp)
   potassium [periplasm] ⇌ potassium [cytosol]

148. potassium proton antiporter irreversible, periplasmatic (Kt3pp)
   proton [periplasm] + potassium [cytosol] → proton [cytosol] + potassium [periplasm]

149. D-lactate diffusion extracellular to periplasm (LAC_Dtex)
   D-lactate [extracellular space] ⇌ D-lactate [periplasm]

150. D-Lactate Transport via Proton Symport, periplasmatic (D_LACt2pp)
   proton [periplasm] + D-lactate [periplasm] ⇌ proton [cytosol] + D-lactate [cytosol]

151. L-lactate diffusion extracellular to periplasm (LAC_Ltex)
   L-lactate [extracellular space] ⇌ L-lactate [periplasm]

152. L-Lactate Reversible Transport via Proton Symport, periplasmatic (L_LACt2rpp)
   proton [periplasm] + L-lactate [periplasm] ⇌ proton [cytosol] + L-lactate [cytosol]

153. Lactose diffusion extracellular to periplasm (LCTStex)
   Lactose [extracellular space] ⇌ Lactose [periplasm]

154. lactose transport via ABC system (import), periplasmatic (LCTSabcpp)
   ATP [cytosol] + Water [cytosol] + Lactose [periplasm] → ADP [cytosol] + proton [cytosol] + Lactose [cytosol] + hydrogenphosphate [cytosol]

155. L-leucine diffusion extracellular to periplasm (LEU_Ltex)
   L-leucine [extracellular space] ⇌ L-leucine [periplasm]

156. L-leucine reversible transport via proton symport, periplasmatic (LEUt2rpp)
   proton [periplasm] + L-leucine [periplasm] ⇌ proton [cytosol] + L-leucine [cytosol]

157. maltotriose diffusion extracellular to periplasm (MALTTRtex)
   maltotriose [extracellular space] ⇌ maltotriose [periplasm]

158. Maltotriose transport via ABC system, periplasmatic (MALTTRabcpp), EC 3.6.3
   ATP [cytosol] + Water [cytosol] + maltotriose [periplasm] → ADP [cytosol] + proton [cytosol] + maltotriose [cytosol] + hydrogenphosphate [cytosol]

159. Maltose diffusion extracellular to periplasm (MALTtex)
   Maltose [extracellular space] ⇌ Maltose [periplasm]

160. maltose transport via ABC system, periplasmatic (MALTabcpp), EC 3.6.3.19
   ATP [cytosol] + Water [cytosol] + Maltose [periplasm] → ADP [cytosol] + proton [cytosol] + Maltose [cytosol] + hydrogenphosphate [cytosol]

161. mannotriose (beta-1,4) diffusion extracellular to periplasm (MANTRtex)
   mannotriose (beta-1,4) [extracellular space] ⇌ mannotriose (beta-1,4) [periplasm]

162. mannotriose transport via ABC transporter, periplasmatic (MANTRabcpp)
   ATP [cytosol] + Water [cytosol] + mannotriose (beta-1,4) [periplasm] → ADP [cytosol] + proton [cytosol] + mannotriose (beta-1,4) [cytosol] + hydrogenphosphate [cytosol]

163. D-Mannose diffusion extracellular to periplasm (MANtex)
   D-Mannose [extracellular space] ⇌ D-Mannose [periplasm]

164. mannose transport via ABC transporter, periplasmatic (MANabcpp)
   ATP [cytosol] + Water [cytosol] + D-Mannose [periplasm] → ADP [cytosol] + proton [cytosol] + D-Mannose [cytosol] + hydrogenphosphate [cytosol]

165. Melibiose diffusion extracellular to periplasm (MELIBtex)
   Melibiose [extracellular space] ⇌ Melibiose [periplasm]

166. melibiose transport via ABC system (import), periplasmatic (MELIBabcpp)
   ATP [cytosol] + Water [cytosol] + Melibiose [periplasm] → ADP [cytosol] + proton [cytosol] + Melibiose [cytosol] + hydrogenphosphate [cytosol]

167. L-methionine diffusion extracellular to periplasm (MET_Ltex)
   L-methionine [extracellular space] ⇌ L-methionine [periplasm]

168. magnesium diffusion extracellular to periplasm (MG2tex)
   magnesium [extracellular space] ⇌ magnesium [periplasm]

169. magnesium transport via ABC system, periplasmatic (MG2abcpp)
   ATP [cytosol] + Water [cytosol] + magnesium [periplasm] → ADP [cytosol] + proton [cytosol] + magnesium [cytosol] + hydrogenphosphate [cytosol]

170. magnesium transport in/out via permease (no H+), periplasmatic (MGt5pp)
   magnesium [cytosol] ⇌ magnesium [periplasm]

171. Menaquinone Secretion/ Uptake (Menaquinone 8), periplasmatic (MK8tpp)
   Menaquinone 8 [cytosol] ⇌ Menaquinone 8 [periplasm]

172. Menaquinone 8 diffusion extracellular to periplasm (MQN8tex)
   Menaquinone 8 [extracellular space] ⇌ Menaquinone 8 [periplasm]

173. Mn2+ diffusion extracellular to periplasm (MN2tex)
   Mn2+ [extracellular space] ⇌ Mn2+ [periplasm]

174. manganese transport in via proton symport, periplasmatic (MNt2pp)
   proton [periplasm] + Mn2+ [periplasm] → proton [cytosol] + Mn2+ [cytosol]

175. Menaquinone 7 secretion, periplasmatic (MQN7tepp)
   Menaquinone 7 [cytosol] → Menaquinone 7 [periplasm]

176. Menaquinone 7 diffusion extracellular to periplasm (MQN7tex)
   Menaquinone 7 [extracellular space] ⇌ Menaquinone 7 [periplasm]

177. Sodium diffusion extracellular to periplasm (NA1tex)
   Sodium [extracellular space] ⇌ Sodium [periplasm]

178. Sodium Proton Antiporter (H:Na Is 1:1), periplasmatic (NAt3_1pp)
   proton [periplasm] + Sodium [cytosol] ⇌ proton [cytosol] + Sodium [periplasm]

179. Transport of Ammonium ion, periplasmatic (NH4tbpp)
   Ammonium [periplasm] ⇌ Ammonium [cytosol]

180. Ammonium diffusion extracellular to periplasm (NH4tex)
   Ammonium [extracellular space] ⇌ Ammonium [periplasm]

181. O2 transport in via diffusion, periplasmatic (O2t5ipp)
   O2 [periplasm] → O2 [cytosol]

182. O2 diffusion extracellular to periplasm (O2tex)
   O2 [extracellular space] ⇌ O2 [periplasm]

183. octadecanoate (n-C18:0) diffusion extracellular to periplasm (OCDCAtex)
   octadecanoate (n-C18:0) [extracellular space] ⇌ octadecanoate (n-C18:0) [periplasm]

184. Octadecanoate transport via proton symport, periplasmatic (OCDCAt2pp)
   proton [periplasm] + octadecanoate (n-C18:0) [periplasm] → proton [cytosol] + octadecanoate (n-C18:0) [cytosol]

185. Lead diffusion extracellular to periplasm (PBtex)
   Lead [extracellular space] ⇌ Lead [periplasm]

186. Lead (Pb+2) ABC transporter, periplasmatic (PBtpp)
   ATP [cytosol] + Water [cytosol] + Lead [cytosol] → ADP [cytosol] + proton [cytosol] + Lead [periplasm] + hydrogenphosphate [cytosol]

187. Protoheme diffusion extracellular to periplasm (PHEMEtex)
   Protoheme [extracellular space] ⇌ Protoheme [periplasm]

188. Heme transport via ABC system, periplasmatic (HEMEtipp)
   ATP [cytosol] + Water [cytosol] + Protoheme [periplasm] → ADP [cytosol] + proton [cytosol] + Protoheme [cytosol] + hydrogenphosphate [cytosol]

189. phosphate transport via ABC system, periplasmatic (PIabcpp)
   ATP [cytosol] + Water [cytosol] + hydrogenphosphate [periplasm] → ADP [cytosol] + proton [cytosol] + 2 hydrogenphosphate [cytosol]

190. PIt6b irreversible, periplasmatic (PIt6bipp)
   proton [periplasm] + hydrogenphosphate [periplasm] → proton [cytosol] + hydrogenphosphate [cytosol]

191. PIt7ir, periplasmatic (PIt7irpp)
   3 Sodium [periplasm] + hydrogenphosphate [periplasm] → 3 Sodium [cytosol] + hydrogenphosphate [cytosol]

192. hydrogenphosphate diffusion extracellular to periplasm (PItex)
   hydrogenphosphate [extracellular space] ⇌ hydrogenphosphate [periplasm]

193. Propionate transport via proton symport reversible, periplasmatic (PPAt2rpp)
   proton [cytosol] + Propionate [cytosol] ⇌ proton [periplasm] + Propionate [periplasm]

194. propionate diffusion extracellular to periplasm (PPAtex)
   Propionate [extracellular space] ⇌ Propionate [periplasm]

195. Diphosphate export via proton symport, periplasmatic (PPIt2epp)
   proton [cytosol] + Diphosphate [cytosol] → proton [periplasm] + Diphosphate [periplasm]

196. Diphosphate diffusion extracellular to periplasm (PPItex)
   Diphosphate [extracellular space] ⇌ Diphosphate [periplasm]

197. L-proline diffusion extracellular to periplasm (PRO_Ltex)
   L-proline [extracellular space] ⇌ L-proline [periplasm]

198. L-proline transport via ABC system, periplasmatic (PROabcpp)
   ATP [cytosol] + Water [cytosol] + L-proline [periplasm] → ADP [cytosol] + proton [cytosol] + hydrogenphosphate [cytosol] + L-proline [cytosol]

199. Putrescine diffusion extracellular to periplasm (PTRCtex)
   Putrescine [extracellular space] ⇌ Putrescine [periplasm]

200. Putrescine-ABC transport, periplasmatic (PTRCabcpp), EC 3.6.3.31
   ATP [cytosol] + Water [cytosol] + Putrescine [periplasm] → ADP [cytosol] + proton [cytosol] + hydrogenphosphate [cytosol] + Putrescine [cytosol]

201. pyruvate diffusion extracellular to periplasm (PYRtex)
   Pyruvate [extracellular space] ⇌ Pyruvate [periplasm]

202. Raffinose diffusion extracellular to periplasm (RAFFINtex)
   Raffinose [extracellular space] ⇌ Raffinose [periplasm]

203. raffinose transport via ABC system (import), periplasmatic (RAFFabcpp)
   ATP [cytosol] + Water [cytosol] + Raffinose [periplasm] → ADP [cytosol] + proton [cytosol] + hydrogenphosphate [cytosol] + Raffinose [cytosol]

204. Riboflavin diffusion extracellular to periplasm (RIBFLVtex)
   Riboflavin [extracellular space] ⇌ Riboflavin [periplasm]

205. riboflavin transport in via proton symport reversible, periplasmatic (RIBFLVt2rpp)
   proton [periplasm] + Riboflavin [periplasm] ⇌ proton [cytosol] + Riboflavin [cytosol]

206. L-Rhamnose diffusion extracellular to periplasm (RMNtex)
   L-Rhamnose [extracellular space] ⇌ L-Rhamnose [periplasm]

207. L-rhamnose transport via proton symport, periplasmatic (RMNt2pp)
   proton [periplasm] + L-Rhamnose [periplasm] ⇌ proton [cytosol] + L-Rhamnose [cytosol]

208. L-serine diffusion extracellular to periplasm (SER_Ltex)
   L-serine [extracellular space] ⇌ L-serine [periplasm]

209. L-serine reversible transport via proton symport, periplasmatic (SERt2rpp)
   proton [periplasm] + L-serine [periplasm] ⇌ proton [cytosol] + L-serine [cytosol]

210. protein-linked serine or threonine residue (O-glycosylation site) diffusion extracellular to periplasm (SER_THRtex)
   protein-linked serine or threonine residue (O-glycosylation site) [extracellular space] ⇌ protein-linked serine or threonine residue (O-glycosylation site) [periplasm]

211. sulfate diffusion extracellular to periplasm (SO4tex)
   sulfate [extracellular space] ⇌ sulfate [periplasm]

212. sulfate transport in via proton symport, periplasmatic (SO4t2pp)
   proton [periplasm] + sulfate [periplasm] ⇌ proton [cytosol] + sulfate [cytosol]

213. Spermidine diffusion extracellular to periplasm (SPMDtex)
   Spermidine [extracellular space] ⇌ Spermidine [periplasm]

214. spermidine transport via ABC system, periplasmatic (SPMDabcpp), EC 3.6.3.31
   ATP [cytosol] + Water [cytosol] + Spermidine [periplasm] → ADP [cytosol] + proton [cytosol] + hydrogenphosphate [cytosol] + Spermidine [cytosol]

215. sialyl-Tn antigen diffusion extracellular to periplasm (STN_ANTIGENtex)
   sialyl-Tn antigen [extracellular space] ⇌ sialyl-Tn antigen [periplasm]

216. Stachyose diffusion extracellular to periplasm (STYStex)
   Stachyose [extracellular space] ⇌ Stachyose [periplasm]

217. stachyose transport via ABC system (import), periplasmatic (STYSabcpp)
   ATP [cytosol] + Water [cytosol] + Stachyose [periplasm] → ADP [cytosol] + proton [cytosol] + hydrogenphosphate [cytosol] + Stachyose [cytosol]

218. sialyl-T antigen diffusion extracellular to periplasm (ST_ANTIGENtex)
   sialyl-T antigen [extracellular space] ⇌ sialyl-T antigen [periplasm]

219. Succinate diffusion extracellular to periplasm (SUCCtex)
   Succinate [extracellular space] ⇌ Succinate [periplasm]

220. succinate transport via proton symport, periplasmatic (SUCCt2rpp)
   proton [periplasm] + Succinate [periplasm] ⇌ proton [cytosol] + Succinate [cytosol]

221. Sucrose diffusion extracellular to periplasm (SUCRtex)
   Sucrose [extracellular space] ⇌ Sucrose [periplasm]

222. sucrose transport in via proton symport, periplasmatic (SUCRt2pp)
   proton [periplasm] + Sucrose [periplasm] → proton [cytosol] + Sucrose [cytosol]

223. Tn antigen diffusion extracellular to periplasm (TN_ANTIGENtex)
   Tn antigen [extracellular space] ⇌ Tn antigen [periplasm]

224. tetradecanoate (n-C14:0) diffusion extracellular to periplasm (TTDCAtex)
   tetradecanoate (n-C14:0) [extracellular space] ⇌ tetradecanoate (n-C14:0) [periplasm]

225. Tetradecanoate transport via proton symport, periplasmatic (TTDCAt2pp)
   proton [periplasm] + tetradecanoate (n-C14:0) [periplasm] → proton [cytosol] + tetradecanoate (n-C14:0) [cytosol]

226. Tyr-194 of apo-glycogenin protein (primer for glycogen synthesis) diffusion extracellular to periplasm (TYR_GGNtex)
   Tyr-194 of apo-glycogenin protein (primer for glycogen synthesis) [extracellular space] ⇌ Tyr-194 of apo-glycogenin protein (primer for glycogen synthesis) [periplasm]

227. T antigen (core 1) diffusion extracellular to periplasm (T_ANTIGENtex)
   T antigen (core 1) [extracellular space] ⇌ T antigen (core 1) [periplasm]

228. Urea diffusion extracellular to periplasm (UREAtex)
   Urea [extracellular space] ⇌ Urea [periplasm]

229. L-valine diffusion extracellular to periplasm (VAL_Ltex)
   L-valine [extracellular space] ⇌ L-valine [periplasm]

230. L-valine reversible transport via proton symport, periplasmatic (VALt2rpp)
   proton [periplasm] + L-valine [periplasm] ⇌ proton [cytosol] + L-valine [cytosol]

231. Xanthine diffusion extracellular to periplasm (XANtex)
   Xanthine [extracellular space] ⇌ Xanthine [periplasm]

232. xanthine transport in via proton symport, periplasmatic (XANt2pp)
   proton [periplasm] + Xanthine [periplasm] → proton [cytosol] + Xanthine [cytosol]

233. xanthosine diffusion extracellular to periplasm (XTSNtex)
   xanthosine [extracellular space] ⇌ xanthosine [periplasm]

234. Xanthosine transport via proton symport (periplasm), periplasmatic (XTSNt2rpp)
   proton [periplasm] + xanthosine [periplasm] ⇌ proton [cytosol] + xanthosine [cytosol]

235. Xylooligosaccharide, xylotetraose diffusion extracellular to periplasm (XYLOTTRtex)
   Xylooligosaccharide, xylotetraose [extracellular space] ⇌ Xylooligosaccharide, xylotetraose [periplasm]

236. Xylotetraose transport via ABC system, periplasmatic (XYLOTTRabcpp)
   ATP [cytosol] + Water [cytosol] + Xylooligosaccharide, xylotetraose [periplasm] → ADP [cytosol] + proton [cytosol] + hydrogenphosphate [cytosol] + Xylooligosaccharide, xylotetraose [cytosol]

237. aldehydo-D-xylose diffusion extracellular to periplasm (XYL_Dtex)
   aldehydo-D-xylose [extracellular space] ⇌ aldehydo-D-xylose [periplasm]

238. D-xylose transport via ABC system, periplasmatic (XYLabcpp)
   ATP [cytosol] + Water [cytosol] + aldehydo-D-xylose [periplasm] → ADP [cytosol] + proton [cytosol] + hydrogenphosphate [cytosol] + aldehydo-D-xylose [cytosol]

239. D-Xylose Reversible Transport, periplasmatic (XYLtpp)
   aldehydo-D-xylose [periplasm] ⇌ aldehydo-D-xylose [cytosol]

240. Zinc diffusion extracellular to periplasm (ZN2tex)
   Zinc [extracellular space] ⇌ Zinc [periplasm]

241. zinc transport via ABC system, periplasmatic (ZNabcpp), EC 3.6.3.5
   ATP [cytosol] + Water [cytosol] + Zinc [periplasm] → ADP [cytosol] + proton [cytosol] + hydrogenphosphate [cytosol] + Zinc [cytosol]